One subsystem of Path2Models BMID000000140924, a genome-scale metabolic model of Thermoanaerobacter italicus (strain DSM 9252 / Ab9): 2 reactions and 2 genes.
The model assigns no subsystems; reactions are grouped by the KEGG pathway of their KEGG reaction, so a group may be only a fragment of its pathway. Arrows are two-way because the pipeline did not curate directions.

- 2-oxoglutarate + L-tyrosine zwitterion <=> 3-(4-hydroxyphenyl)pyruvate + L-glutamate in the intracellular. L-tyrosine:2-oxoglutarate aminotransferase (EC 2.6.1.1, 2.6.1.5, 2.6.1.57, 2.6.1.9), encoded by Thit_1162 or Thit_1818.
- H(+) + H2O + dioxygen + L-tyrosine zwitterion <=> H(+) + NH4(+) + 3-(4-hydroxyphenyl)pyruvate + hydrogen peroxide in the intracellular. L-Tyrosine:oxygen oxidoreductase (deaminating) (EC 1.4.3.2), encoded by Thit_1162 or Thit_1818.

Subsystem: Isoquinoline alkaloid biosynthesis